Pyruvate metabolism in an organism or community that the file does not name
Subsystem of SRR9220484.asm1 (Gibbons-Lab/2021_microbiome_course_data), a genome-scale metabolic model of an organism or community that the file does not name. It holds 20 reactions and 43 genes.
The model file names no subsystems; reactions are grouped by the subsystem or pathway that their identifiers have in BiGG, VMH, KEGG or MetaCyc, so a group may be only a fragment of its pathway.

1. AADb
   Acetate + ATP <=> Acetyl-adenylate + Diphosphate  (cytosol)
   Genes: k141_113_69

2. AADa
   Acetyl-adenylate + CoA <=> Acetyl-CoA + AMP  (cytosol)
   Genes: k141_113_69

3. Acetaldehyde dehydrogenase (acetylating) (ACALD), EC 1.2.1.10
   Acetaldehyde + CoA + NAD+ <=> Acetyl-CoA + H+ + NADH  (cytosol)
   Genes: k141_104_172 or k141_162_35 or k141_70_102 or k141_7_247
   Rhea 23288, 23289; KEGG R00228; MetaNetX MNXR95210

4. Phosphotransacetylase (PTAr), EC 2.3.1.8
   Acetyl-CoA + Phosphate <=> Acetyl phosphate + CoA  (cytosol)
   Genes: k141_104_175 or k141_104_180 or k141_104_45
   Rhea 19521, 19522; KEGG R00230; MetaNetX MNXR103319

5. Acetate kinase (ACKr), EC 2.7.2.1, 2.7.2.15
   Acetate + ATP <=> Acetyl phosphate + ADP  (cytosol)
   Genes: k141_104_44 or k141_147_49 or k141_7_143
   Rhea 11352, 11353; KEGG R00315; MetaNetX MNXR95269

6. Succinyl-CoA:acetate CoA transferase (SUCOAACTr), EC 2.8.3.18
   Acetate + Succinyl-CoA <=> Acetyl-CoA + Succinate  (cytosol)
   Genes: k141_53_81
   Rhea 35711, 35712; KEGG R10343; MetaNetX MNXR104636

7. 2-alpha-Hydroxyethylthiamine diphosphate lipoamide (ACLS_d)
   Hydroxy ethyl Thiamin diphosphate + Lipoamide <=> S-Acetyldihydrolipoamide + Thiamine diphosphate  (cytosol)
   Genes: k141_35_27

8. Acetyl-CoA synthetase (ACS), EC 6.2.1.1
   Acetate + ATP + CoA => Acetyl-CoA + AMP + Diphosphate  (cytosol)
   Genes: k141_113_69 or k141_142_44
   Rhea 23176, 23177; KEGG R00235; MetaNetX MNXR95413

9. Alcohol dehydrogenase (L-lactaldehyde) (ALCD22_L), EC 1.1.1.21, 1.1.1.6, 1.1.1.78
   L-Lactaldehyde + NAD+ <=> H+ + Methylglyoxal + NADH  (cytosol)
   Genes: k141_145_80 or k141_70_107
   KEGG R02531, R10715; MetaNetX MNXR95715

10. Aldose reductase (acetol) (ALR3)
   Acetol cytosol + H+ + NADPH => (S)-Propane-1,2-diol + NADP+  (cytosol)
   Genes: k141_27_102 or k141_7_246
   MetaNetX MNXR95789

11. (S)-Malate:(acceptor) oxidoreductase (DMALRED), EC 1.1.5.4
   FAD + L-Malate => FADH2 + Oxaloacetate  (cytosol)
   Genes: k141_128_160
   Rhea 31291, 31292; KEGG R01257; MetaNetX MNXR97508

12. Oxaloacetate decarboxylase (OAADC), EC 1.1.1.38, 1.1.1.40, 4.1.1.3
   H+ + Oxaloacetate => CO2 + Pyruvate  (cytosol)
   Genes: k141_104_180 or k141_147_48
   Rhea 15641, 15642; KEGG R00217; MetaNetX MNXR102097

13. D-lactate dehydrogenase (LDH_D), EC 1.1.1.28
   D-Lactate + NAD+ <=> H+ + NADH + Pyruvate  (cytosol)
   Genes: k141_128_79 or k141_48_13 or k141_7_283
   Rhea 16369, 16370; KEGG R00704; MetaNetX MNXR101037

14. Pyruvate formate lyase (PFL), EC 2.3.1.54
   CoA + Pyruvate => Acetyl-CoA + Formate  (cytosol)
   Genes: k141_142_38 or k141_14_20 or k141_74_31 or (k141_142_38 and k141_74_32) or (k141_14_20 and k141_14_21) or (k141_14_20 and k141_74_153) or (k141_74_153 and k141_74_154) or (k141_74_31 and k141_74_32) or (k141_74_32 and k141_7_144) or (k141_142_38 and k141_74_31 and k141_74_32)
   Rhea 11844, 11845; KEGG R00212; MetaNetX MNXR102514

15. Pyruvate flavodoxin oxidoreductase (PFOR), EC 1.2.7.-, 1.2.7.1
   CoA + Flavodoxin (oxidized) - obsolete + H+ + Pyruvate => Acetyl-CoA + CO2 + Flavodoxin (reduced) - obsolete  (cytosol)
   Genes: (k141_107_107 and k141_48_10) or (k141_48_10 and k141_53_59)
   KEGG R10866; MetaNetX MNXR102515

16. D-Lactaldehyde NAD+ oxidoreductase (glutathione-formylating) (LALDO)
   Reduced glutathione + D-Lactaldehyde + NAD+ <=> H+ + (R)-S-Lactoylglutathione + NADH  (cytosol)
   Genes: k141_70_107
   KEGG R03082; MetaNetX MNXR101009

17. L LACD (L_LACD)
   2 Ferricytochrome c C42H52FeN8O6S2 + L-Lactate => 2 Ferrocytochrome c C42H53FeN8O6S2 + Pyruvate  (cytosol)
   Genes: k141_64_66
   MetaNetX MNXR101095

18. Sodium transport out via ABC system (NAabcO), EC 3.6.3.15, 3.6.3.7
   ATP [cytosol] + H2O [cytosol] + Sodium [cytosol] => ADP [cytosol] + H+ [cytosol] + Sodium [extracellular space] + Phosphate [cytosol]
   Genes: k141_84_43
   Rhea 14633, 14634; MetaNetX MNXR101802

19. Alcohol dehydrogenase  reverse rxn  acetaldehyde   ethanol (ALCD2ir), EC 1.1.1.1, 1.1.1.71
   Acetaldehyde + H+ + NADH <=> Ethanol + NAD+  (cytosol)
   Genes: k141_113_88 or k141_133_4 or k141_142_4 or k141_18_3 or k141_70_107 or k141_70_77 or k141_7_18
   Rhea 25290, 25291; KEGG R00754; MetaNetX MNXR95725

20. Alcohol dehydrogenase (ethanol) (ALCD2x), EC 1.1.1.1, 1.1.1.71
   Ethanol + NAD+ <=> Acetaldehyde + H+ + NADH  (cytosol)
   Genes: k141_104_170 or k141_133_4 or k141_162_35 or k141_18_3 or k141_27_102 or k141_70_107
   Rhea 25290, 25291; KEGG R00754; MetaNetX MNXR95725

Genes: k141_113_69, k141_104_172, k141_162_35, k141_70_102, k141_7_247, k141_104_44, k141_147_49, k141_7_143, k141_35_27, k141_142_44, k141_145_80, k141_70_107, k141_113_88, k141_133_4, k141_142_4, k141_18_3, k141_70_77, k141_7_18, k141_104_170, k141_27_102, k141_7_246, k141_128_160, k141_128_79, k141_48_13, k141_7_283, k141_64_66, k141_84_43, k141_104_180, k141_147_48, k141_142_38, k141_14_20, k141_74_31, k141_74_32, k141_14_21, k141_74_153, k141_74_154, k141_7_144, k141_107_107, k141_48_10, k141_53_59, k141_104_175, k141_104_45, k141_53_81